A KEGG organism pathway
Organism: Phytohabitans flavus (Prokaryotes > Bacteria > Actinomycetota > Phytohabitans)
Derived from the reference map by orthology, which does not show that the pathway is active here.

## Reaction sequence 1
(1) beta-D-Glucose 6-phosphate => D-Glucono-1,5-lactone 6-phosphate. beta-D-Glucose 6-phosphate + NADP+ <=> D-Glucono-1,5-lactone 6-phosphate + NADPH + H+ (R02736, EC 1.1.1.363, 1.1.1.49). Catalysed by glucose-6-phosphate 1-dehydrogenase: zwf (Pflav_049920). Alternatively: beta-D-Glucose 6-phosphate + NAD+ <=> D-Glucono-1,5-lactone 6-phosphate + NADH + H+ (R10907, EC 1.1.1.363). Catalysed by glucose-6-phosphate 1-dehydrogenase: zwf.
(2) D-Glucono-1,5-lactone 6-phosphate => 6-Phospho-D-gluconate. D-Glucono-1,5-lactone 6-phosphate + H2O <=> 6-Phospho-D-gluconate (R02035, EC 3.1.1.31). Catalysed by 6-phosphogluconolactonase: Pflav_082860.
(3) 6-Phospho-D-gluconate => D-Ribulose 5-phosphate. 6-Phospho-D-gluconate + NADP+ <=> D-Ribulose 5-phosphate + CO2 + NADPH + H+ (R01528, EC 1.1.1.44). Catalysed by 6-phosphogluconate dehydrogenase: Pflav_069910, gnd (Pflav_082160). Alternatively: 6-Phospho-D-gluconate + NAD+ <=> D-Ribulose 5-phosphate + CO2 + NADH + H+ (R10221, EC 1.1.1.343). Catalysed by 6-phosphogluconate dehydrogenase: Pflav_069910, gnd.
(4) D-Ribulose 5-phosphate <=> D-Xylulose 5-phosphate (R01529, EC 5.1.3.1). Catalysed by ribulose-phosphate 3-epimerase: rpe (Pflav_007050).
(5) From the product of step 3: D-Ribulose 5-phosphate <=> D-Ribose 5-phosphate. D-Ribose 5-phosphate <=> D-Ribulose 5-phosphate (R01056, EC 5.3.1.6). Catalysed by ribose 5-phosphate isomerase B: Pflav_058660.
(6) D-Ribose 5-phosphate + D-Xylulose 5-phosphate <=> Sedoheptulose 7-phosphate + D-Glyceraldehyde 3-phosphate. Sedoheptulose 7-phosphate + D-Glyceraldehyde 3-phosphate <=> D-Ribose 5-phosphate + D-Xylulose 5-phosphate (R01641, EC 2.2.1.1). Catalysed by transketolase: Pflav_049880, Pflav_049890, Pflav_055910, Pflav_071230, Pflav_071240.
(7) Sedoheptulose 7-phosphate + D-Glyceraldehyde 3-phosphate <=> D-Erythrose 4-phosphate + D-Fructose 6-phosphate (R08575, EC 2.2.1.2). Catalysed by transaldolase: tal2 (Pflav_049900).
(8) D-Erythrose 4-phosphate + D-Xylulose 5-phosphate <=> D-Fructose 6-phosphate + D-Glyceraldehyde 3-phosphate. D-Fructose 6-phosphate + D-Glyceraldehyde 3-phosphate <=> D-Erythrose 4-phosphate + D-Xylulose 5-phosphate (R01067, EC 2.2.1.1). Catalysed by transketolase: Pflav_049880, Pflav_049890, Pflav_055910, Pflav_071230, Pflav_071240.
(9) D-Fructose 6-phosphate <=> alpha-D-Glucose 6-phosphate. alpha-D-Glucose 6-phosphate <=> D-Fructose 6-phosphate (R13199, EC 5.3.1.9). Catalysed by glucose-6-phosphate isomerase: pgi (Pflav_049910), pgi2 (Pflav_082470); glucose/mannose-6-phosphate isomerase: Pflav_061720.
(10) alpha-D-Glucose 6-phosphate <=> beta-D-Glucose 6-phosphate (R02739, EC 5.3.1.9). Catalysed by glucose-6-phosphate isomerase: pgi, pgi2; glucose/mannose-6-phosphate isomerase: Pflav_061720.

## Reaction sequence 2
(1) alpha-D-Glucose => alpha-D-Glucose 6-phosphate. ATP + alpha-D-Glucose <=> ADP + alpha-D-Glucose 6-phosphate (R01786, EC 2.7.1.2). Catalysed by glucokinase: Pflav_030420, Pflav_053070, Pflav_066620. Alternatively: Polyphosphate + alpha-D-Glucose <=> Polyphosphate + alpha-D-Glucose 6-phosphate (R02189, EC 2.7.1.63). Catalysed by polyphosphate glucokinase: Pflav_051290.
(2) alpha-D-Glucose 6-phosphate <=> D-Fructose 6-phosphate. Reaction R13199 (pgi, pgi2, Pflav_061720), as in step 9 of reaction sequence 1.
(3) D-Fructose 6-phosphate => D-Fructose 1,6-bisphosphate. ATP + D-Fructose 6-phosphate <=> ADP + D-Fructose 1,6-bisphosphate (R00756, EC 2.7.1.11). Catalysed by 6-phosphofructokinase 1: pfkA (Pflav_082050); ATP-dependent phosphofructokinase / diphosphate-dependent phosphofructokinase: pfkA1 (Pflav_052950).
(4) D-Fructose 1,6-bisphosphate <=> Glycerone phosphate + D-Glyceraldehyde 3-phosphate (R01068, EC 4.1.2.13). Catalysed by fructose-bisphosphate aldolase, class II: fba (Pflav_068820); fructose-bisphosphate aldolase, class I: Pflav_029110.
(5) Glycerone phosphate <=> D-Glyceraldehyde 3-phosphate. D-Glyceraldehyde 3-phosphate <=> Glycerone phosphate (R01015, EC 5.3.1.1). Catalysed by triosephosphate isomerase (TIM): tpiA (Pflav_049980).
(6) D-Glyceraldehyde 3-phosphate <=> 3-Phospho-D-glyceroyl phosphate. D-Glyceraldehyde 3-phosphate + Orthophosphate + NAD+ <=> 3-Phospho-D-glyceroyl phosphate + NADH + H+ (R01061, EC 1.2.1.12). Catalysed by glyceraldehyde 3-phosphate dehydrogenase (phosphorylating): Pflav_014330, gapA (Pflav_050000).
(7) 3-Phospho-D-glyceroyl phosphate <=> 3-Phospho-D-glycerate. ATP + 3-Phospho-D-glycerate <=> ADP + 3-Phospho-D-glyceroyl phosphate (R01512, EC 2.7.2.3). Catalysed by phosphoglycerate kinase: pgk (Pflav_049990).
(8) 3-Phospho-D-glycerate <=> 2-Phospho-D-glycerate. 2-Phospho-D-glycerate <=> 3-Phospho-D-glycerate (R01518, EC 5.4.2.11). Catalysed by 2,3-bisphosphoglycerate-dependent phosphoglycerate mutase: gpmA (Pflav_065780).
(9) 2-Phospho-D-glycerate <=> Phosphoenolpyruvate. 2-Phospho-D-glycerate <=> Phosphoenolpyruvate + H2O (R00658, EC 4.2.1.11). Catalysed by enolase 1/2/3: eno1 (Pflav_079500), Pflav_079510, Pflav_081640.
(10) Phosphoenolpyruvate => Pyruvate. ATP + Pyruvate <=> ADP + Phosphoenolpyruvate (R00200, EC 2.7.1.40). Catalysed by pyruvate kinase: Pflav_003930.

## Reaction sequence 3
(1) Acetyl-CoA + Oxaloacetate <=> Citrate. Citrate + CoA <=> Acetyl-CoA + H2O + Oxaloacetate (R00351, EC 2.3.3.1). Catalysed by citrate synthase: gltA (Pflav_036850), Pflav_075560.
(2) Citrate => Isocitrate. Citrate <=> cis-Aconitate + H2O (R01325, EC 4.2.1.3). Catalysed by aconitate hydratase: acnA (Pflav_049320). Then: Isocitrate <=> cis-Aconitate + H2O (R01900, EC 4.2.1.3). Catalysed by aconitate hydratase: acnA. Alternatively: Citrate <=> Isocitrate (R01324, EC 4.2.1.3). Catalysed by aconitate hydratase: acnA.
(3) Isocitrate => 2-Oxoglutarate. Isocitrate + NADP+ <=> Oxalosuccinate + NADPH + H+ (R01899, EC 1.1.1.42). Catalysed by isocitrate dehydrogenase: icd (Pflav_079150). Then: Oxalosuccinate <=> 2-Oxoglutarate + CO2 (R00268, EC 1.1.1.42). Catalysed by isocitrate dehydrogenase: icd. Alternatively: Isocitrate + NADP+ <=> 2-Oxoglutarate + CO2 + NADPH + H+ (R00267, EC 1.1.1.42). Catalysed by isocitrate dehydrogenase: icd.
(4) 2-Oxoglutarate + Enzyme N6-(lipoyl)lysine => [Dihydrolipoyllysine-residue succinyltransferase] S-succinyldihydrolipoyllysine. 2-Oxoglutarate + Thiamin diphosphate <=> 3-Carboxy-1-hydroxypropyl-ThPP + CO2 (R00621, EC 1.2.4.2). Catalysed by multifunctional 2-oxoglutarate metabolism enzyme: kgd (Pflav_081390). Then: 3-Carboxy-1-hydroxypropyl-ThPP + Enzyme N6-(lipoyl)lysine <=> [Dihydrolipoyllysine-residue succinyltransferase] S-succinyldihydrolipoyllysine + Thiamin diphosphate (R03316, EC 1.2.4.2). Catalysed by multifunctional 2-oxoglutarate metabolism enzyme: kgd. Alternatively: 2-Oxoglutarate + Enzyme N6-(lipoyl)lysine <=> [Dihydrolipoyllysine-residue succinyltransferase] S-succinyldihydrolipoyllysine + CO2 (R01700, EC 1.2.4.2). Catalysed by multifunctional 2-oxoglutarate metabolism enzyme: kgd.
(5) [Dihydrolipoyllysine-residue succinyltransferase] S-succinyldihydrolipoyllysine => Succinyl-CoA + Enzyme N6-(dihydrolipoyl)lysine. Succinyl-CoA + Enzyme N6-(dihydrolipoyl)lysine <=> CoA + [Dihydrolipoyllysine-residue succinyltransferase] S-succinyldihydrolipoyllysine (R02570, EC 2.3.1.61). Catalysed by multifunctional 2-oxoglutarate metabolism enzyme: kgd.
(6) Enzyme N6-(dihydrolipoyl)lysine => Enzyme N6-(lipoyl)lysine. Enzyme N6-(dihydrolipoyl)lysine + NAD+ <=> Enzyme N6-(lipoyl)lysine + NADH + H+ (R07618, EC 1.8.1.4). Catalysed by dihydrolipoyl dehydrogenase: pdhD_1 (Pflav_036690), pdhD_2 (Pflav_053760).
- Alternative to steps 4-5: 2-Oxoglutarate <=> Succinyl-CoA. 2 Reduced ferredoxin + Succinyl-CoA + CO2 + 2 H+ <=> 2 Oxidized ferredoxin + 2-Oxoglutarate + CoA (R01197, EC 1.2.7.11, 1.2.7.3). Catalysed by 2-oxoglutarate/2-oxoacid ferredoxin oxidoreductase subunit alpha: Pflav_065320; 2-oxoglutarate/2-oxoacid ferredoxin oxidoreductase subunit beta: Pflav_065330.
(7) Succinyl-CoA <=> Succinate. ATP + Succinate + CoA <=> ADP + Orthophosphate + Succinyl-CoA (R00405, EC 6.2.1.5). Catalysed by succinyl-CoA synthetase alpha subunit: sucD_1 (Pflav_032310), sucD_2 (Pflav_079040); succinyl-CoA synthetase beta subunit: sucC1 (Pflav_079030).
(8) Succinate <=> Fumarate. Quinone + Succinate <=> Hydroquinone + Fumarate (R02164, EC 1.3.5.1). Catalysed by succinate dehydrogenase flavoprotein subunit: sdhA_1 (Pflav_018400), sdhA_2 (Pflav_062990); succinate dehydrogenase iron-sulfur subunit: sdhB (Pflav_018390), Pflav_063000; succinate dehydrogenase cytochrome b subunit: sdhC (Pflav_018410).
(9) Fumarate <=> (S)-Malate. (S)-Malate <=> Fumarate + H2O (R01082, EC 4.2.1.2). Catalysed by fumarate hydratase, class I: Pflav_066980; fumarate hydratase subunit beta: Pflav_066970; fumarate hydratase, class II: fumC (Pflav_066940).
(10) (S)-Malate <=> Oxaloacetate. (S)-Malate + NAD+ <=> Oxaloacetate + NADH + H+ (R00342, EC 1.1.1.37). Catalysed by malate dehydrogenase: mdh (Pflav_079130).

## Reaction sequence 4
(1) Acetyl-CoA + Oxaloacetate <=> Citrate. Reaction R00351 (gltA, Pflav_075560), as in step 1 of reaction sequence 3.
(2) Citrate => cis-Aconitate. Reaction R01325 (acnA), as in step 2 of reaction sequence 3.
(3) cis-Aconitate => Isocitrate. Reaction R01900 (acnA), as in step 2 of reaction sequence 3.
(4) Isocitrate => Glyoxylate. Isocitrate <=> Succinate + Glyoxylate (R00479, EC 4.1.3.1). Catalysed by isocitrate/methylisocitrate lyase: aceA (Pflav_044170).
(5) Acetyl-CoA + Glyoxylate <=> (S)-Malate. (S)-Malate + CoA <=> Acetyl-CoA + H2O + Glyoxylate (R00472, EC 2.3.3.9). Catalysed by malate synthase: aceB_1 (Pflav_044180), aceB_2 (Pflav_050920).
(6) (S)-Malate <=> Oxaloacetate. Reaction R00342 (mdh), as in step 10 of reaction sequence 3.

## Reaction sequence 5
(1) Glycine + Lipoylprotein <=> [Protein]-S8-aminomethyldihydrolipoyllysine + CO2 (R03425, EC 1.4.4.2). Catalysed by glycine cleavage system P protein (glycine dehydrogenase): gcvP (Pflav_035540).
(2) [Protein]-S8-aminomethyldihydrolipoyllysine + Tetrahydrofolate <=> Dihydrolipoylprotein + 5,10-Methylenetetrahydrofolate + Ammonia (R04125, EC 2.1.2.10). Catalysed by glycine cleavage system T protein (aminomethyltransferase): gcvT (Pflav_053730).
(3) Dihydrolipoylprotein => Lipoylprotein. Dihydrolipoylprotein + NAD+ <=> Lipoylprotein + NADH + H+ (R03815, EC 1.8.1.4). Catalysed by dihydrolipoyl dehydrogenase: pdhD_1, pdhD_2.
(4) From the substrate of step 2: Glycine + Tetrahydrofolate => Ammonia + 5,10-Methylenetetrahydrofolate. Glycine + Tetrahydrofolate + NAD+ <=> 5,10-Methylenetetrahydrofolate + Ammonia + CO2 + NADH + H+ (R01221, EC 1.4.1.27). Catalysed by glycine cleavage system P protein (glycine dehydrogenase): gcvP; dihydrolipoyl dehydrogenase: pdhD_1, pdhD_2; glycine cleavage system T protein (aminomethyltransferase): gcvT; glycine cleavage system H protein: gcvH (Pflav_035600).

## Reaction sequence 6
(1) Propanoyl-CoA => (S)-Methylmalonyl-CoA. ATP + Propanoyl-CoA + HCO3- <=> ADP + Orthophosphate + (S)-Methylmalonyl-CoA (R01859, EC 6.4.1.3). Catalysed by acetyl-CoA/propionyl-CoA/long-chain acyl-CoA carboxylase, biotin carboxylase, biotin carboxyl carrier protein: Pflav_063670; acetyl-CoA/propionyl-CoA carboxylase carboxyl transferase subunit: accD6_1 (Pflav_007820), Pflav_054690, accD6_2 (Pflav_057170); propionyl-CoA/long-chain acyl-CoA carboxylase carboxyl transferase subunit: Pflav_063490.
(2) (S)-Methylmalonyl-CoA => (R)-Methylmalonyl-CoA. (R)-Methylmalonyl-CoA <=> (S)-Methylmalonyl-CoA (R02765, EC 5.1.99.1). Catalysed by methylmalonyl-CoA/ethylmalonyl-CoA epimerase: mce (Pflav_084340).
(3) (R)-Methylmalonyl-CoA <=> Succinyl-CoA (R00833, EC 5.4.99.2). Catalysed by methylmalonyl-CoA mutase: Pflav_028750, Pflav_028770; methylmalonyl-CoA mutase, N-terminal domain: Pflav_013390; methylmalonyl-CoA mutase, C-terminal domain: Pflav_013400.

## Reaction sequence 7
(1) Acetyl-CoA <=> Acetyl phosphate. Acetyl-CoA + Orthophosphate <=> CoA + Acetyl phosphate (R00230, EC 2.3.1.8). Catalysed by phosphate acetyltransferase: pta (Pflav_080890).
(2) Acetyl phosphate <=> Acetate. ATP + Acetate <=> ADP + Acetyl phosphate (R00315, EC 2.7.2.1). Catalysed by acetate kinase: ackA (Pflav_080880).

## Reaction sequence 8 (genes listed for only part of it)
(1) CO2 + D-Ribulose 1,5-bisphosphate => 3-Phospho-D-glycerate. Reaction R00024. No gene is listed for this step.
(2) 3-Phospho-D-glycerate <=> 3-Phospho-D-glyceroyl phosphate. Reaction R01512 (pgk), as in step 7 of reaction sequence 2.
(3) 3-Phospho-D-glyceroyl phosphate <=> D-Glyceraldehyde 3-phosphate. Reaction R01061 (Pflav_014330, gapA), as in step 6 of reaction sequence 2.
(4) D-Glyceraldehyde 3-phosphate <=> Glycerone phosphate. Reaction R01015 (tpiA), as in step 5 of reaction sequence 2.
(5) D-Glyceraldehyde 3-phosphate + Glycerone phosphate <=> D-Fructose 1,6-bisphosphate. Reaction R01068 (fba, Pflav_029110), as in step 4 of reaction sequence 2.
(6) D-Fructose 1,6-bisphosphate => D-Fructose 6-phosphate. D-Fructose 1,6-bisphosphate + H2O <=> D-Fructose 6-phosphate + Orthophosphate (R00762, EC 3.1.3.11). Catalysed by fructose-1,6-bisphosphatase II: glpX (Pflav_063270).
(7) D-Fructose 6-phosphate + D-Glyceraldehyde 3-phosphate <=> D-Erythrose 4-phosphate + D-Xylulose 5-phosphate. Reaction R01067 (Pflav_049880, Pflav_049890, Pflav_055910, Pflav_071230, Pflav_071240), as in step 8 of reaction sequence 1.
(8) D-Erythrose 4-phosphate + Glycerone phosphate => Sedoheptulose 1,7-bisphosphate. Sedoheptulose 1,7-bisphosphate <=> Glycerone phosphate + D-Erythrose 4-phosphate (R01829, EC 4.1.2.13). Catalysed by fructose-bisphosphate aldolase, class II: fba; fructose-bisphosphate aldolase, class I: Pflav_029110.
(9) From the product of step 7: D-Erythrose 4-phosphate + D-Fructose 6-phosphate <=> Sedoheptulose 7-phosphate + D-Glyceraldehyde 3-phosphate. Reaction R08575 (tal2), as in step 7 of reaction sequence 1.
(10) From the product of step 8: Sedoheptulose 1,7-bisphosphate => Sedoheptulose 7-phosphate. Reaction R01845. No gene is listed for this step.
(11) Sedoheptulose 7-phosphate + D-Glyceraldehyde 3-phosphate <=> D-Ribose 5-phosphate + D-Xylulose 5-phosphate. Reaction R01641 (Pflav_049880, Pflav_049890, Pflav_055910, Pflav_071230, Pflav_071240), as in step 6 of reaction sequence 1.
(12) D-Ribose 5-phosphate <=> D-Ribulose 5-phosphate. Reaction R01056 (Pflav_058660), as in step 5 of reaction sequence 1.
(13) From the product of step 11: D-Xylulose 5-phosphate <=> D-Ribulose 5-phosphate. Reaction R01529 (rpe), as in step 4 of reaction sequence 1.
(14) D-Ribulose 5-phosphate => D-Ribulose 1,5-bisphosphate. Reaction R01523. No gene is listed for this step.

## Reaction sequence 9 (genes listed for only part of it)
(1) Acetyl-CoA <=> Pyruvate. 2 Reduced ferredoxin + Acetyl-CoA + CO2 + 2 H+ <=> 2 Oxidized ferredoxin + Pyruvate + CoA (R01196, EC 1.2.7.11). Catalysed by 2-oxoglutarate/2-oxoacid ferredoxin oxidoreductase subunit alpha: Pflav_065320; 2-oxoglutarate/2-oxoacid ferredoxin oxidoreductase subunit beta: Pflav_065330.
(2) Pyruvate => Phosphoenolpyruvate. ATP + Pyruvate + Orthophosphate <=> AMP + Phosphoenolpyruvate + Diphosphate (R00206, EC 2.7.9.1). Catalysed by pyruvate, orthophosphate dikinase: Pflav_057230.
(3) Phosphoenolpyruvate => Oxaloacetate. Orthophosphate + Oxaloacetate <=> H2O + Phosphoenolpyruvate + CO2 (R00345, EC 4.1.1.31). Catalysed by phosphoenolpyruvate carboxylase: ppc (Pflav_079390).
(4) Oxaloacetate <=> (S)-Malate. Reaction R00342 (mdh), as in step 10 of reaction sequence 3.
(5) (S)-Malate <=> Fumarate. Reaction R01082 (Pflav_066980, Pflav_066970, fumC), as in step 9 of reaction sequence 3.
(6) Fumarate <=> Succinate. Reaction R02164 (sdhA_1, sdhA_2, sdhB, Pflav_063000, sdhC), as in step 8 of reaction sequence 3.
(7) Succinate <=> Succinyl-CoA. Reaction R00405 (sucD_1, sucD_2, sucC1), as in step 7 of reaction sequence 3.
(8) Succinyl-CoA <=> 2-Oxoglutarate. Reaction R01197 (Pflav_065320, Pflav_065330), as in the alternative to steps 4-5 of reaction sequence 3.
(9) 2-Oxoglutarate <=> Isocitrate. Reaction R00267 (icd), as in step 3 of reaction sequence 3.
(10) Isocitrate => cis-Aconitate. Reaction R01900 (acnA), as in step 2 of reaction sequence 3.
(11) cis-Aconitate => Citrate. Reaction R01325 (acnA), as in step 2 of reaction sequence 3.
(12) Citrate => (3S)-Citryl-CoA. Reaction R01322. No gene is listed for this step.
(13) (3S)-Citryl-CoA => Oxaloacetate + Acetyl-CoA. Reaction R00354. No gene is listed for this step.

## Reaction sequence 10 (genes listed for only part of it)
(1) D-Gluconic acid => 2-Dehydro-3-deoxy-D-gluconate. Reaction R01538. No gene is listed for this step.
(2) 2-Dehydro-3-deoxy-D-gluconate => 2-Dehydro-3-deoxy-6-phospho-D-gluconate. ATP + 2-Dehydro-3-deoxy-D-gluconate <=> ADP + 2-Dehydro-3-deoxy-6-phospho-D-gluconate (R01541, EC 2.7.1.45). Catalysed by 2-dehydro-3-deoxygluconokinase: Pflav_053950, Pflav_060840.
(3) 2-Dehydro-3-deoxy-6-phospho-D-gluconate <=> D-Glyceraldehyde 3-phosphate + Pyruvate (R05605, EC 4.1.2.14). Catalysed by 2-dehydro-3-deoxyphosphogluconate aldolase / (4S)-4-hydroxy-2-oxoglutarate aldolase: Pflav_053960, Pflav_060850.
(4) D-Glyceraldehyde 3-phosphate <=> 3-Phospho-D-glyceroyl phosphate. Reaction R01061 (Pflav_014330, gapA), as in step 6 of reaction sequence 2.
(5) 3-Phospho-D-glyceroyl phosphate <=> 3-Phospho-D-glycerate. Reaction R01512 (pgk), as in step 7 of reaction sequence 2.

## Reaction sequence 11 (genes listed for only part of it)
(1) 3-Phospho-D-glycerate => 3-Phosphonooxypyruvate. 3-Phospho-D-glycerate + NAD+ <=> 3-Phosphonooxypyruvate + NADH + H+ (R01513, EC 1.1.1.95). Catalysed by D-3-phosphoglycerate dehydrogenase / 2-oxoglutarate reductase: serA_1 (Pflav_043460), Pflav_085130.
(2) 3-Phosphonooxypyruvate => O-Phospho-L-serine. O-Phospho-L-serine + 2-Oxoglutarate <=> 3-Phosphonooxypyruvate + L-Glutamate (R04173, EC 2.6.1.52). Catalysed by phosphoserine aminotransferase: serC (Pflav_075540).
(3) O-Phospho-L-serine => L-Serine. Reaction R00582. No gene is listed for this step.

## Further reactions
- Acetyl-CoA => Malonyl-CoA. ATP + Acetyl-CoA + HCO3- <=> ADP + Orthophosphate + Malonyl-CoA (R00742, EC 6.4.1.2). Catalysed by acetyl-CoA carboxylase, biotin carboxylase subunit: Pflav_069700; acetyl-CoA carboxylase biotin carboxyl carrier protein: Pflav_080600; acetyl-CoA/propionyl-CoA/long-chain acyl-CoA carboxylase, biotin carboxylase, biotin carboxyl carrier protein: Pflav_063670; acetyl-CoA/propionyl-CoA carboxylase carboxyl transferase subunit: accD6_1, Pflav_054690, accD6_2.
- 3-Methylfumaryl-CoA => (3S)-Citramalyl-CoA. 3-Methylfumaryl-CoA + H2O <=> (3S)-Citramalyl-CoA (R09282, EC 4.2.1.153). Catalysed by 3-methylfumaryl-CoA hydratase: Pflav_031930.
- Crotonoyl-CoA <=> (S)-3-Hydroxybutanoyl-CoA. (S)-3-Hydroxybutanoyl-CoA <=> Crotonoyl-CoA + H2O (R03026, EC 4.2.1.150). Catalysed by short-chain-enoyl-CoA hydratase: crt (Pflav_017110), Pflav_031130.
- Acetoacetyl-CoA <=> Acetyl-CoA. 2 Acetyl-CoA <=> CoA + Acetoacetyl-CoA (R00238, EC 2.3.1.9). Catalysed by acetyl-CoA C-acetyltransferase: Pflav_071500, Pflav_079710, Pflav_079720, Pflav_084350.
- (2S)-Ethylmalonyl-CoA <=> (2R)-Ethylmalonyl-CoA (R09979, EC 5.1.99.1). Catalysed by methylmalonyl-CoA/ethylmalonyl-CoA epimerase: mce.
- Hydrogen peroxide => Oxygen. 2 Hydrogen peroxide <=> Oxygen + 2 H2O (R00009, EC 1.11.1.6). Catalysed by catalase: katE (Pflav_044290).
- Glycine => L-Serine. 5,10-Methylenetetrahydrofolate + Glycine + H2O <=> Tetrahydrofolate + L-Serine (R00945, EC 2.1.2.1). Catalysed by glycine hydroxymethyltransferase: Pflav_059000, glyA (Pflav_085000).
- (S)-Malate <=> Pyruvate. (S)-Malate + NAD+ <=> Pyruvate + CO2 + NADH + H+ (R00214, EC 1.1.1.38). Catalysed by malate dehydrogenase (oxaloacetate-decarboxylating): Pflav_080800, sfcA (Pflav_088210).
- 5,10-Methylenetetrahydromethanopterin => 5-Methyl-5,6,7,8-tetrahydromethanopterin. 5,10-Methylenetetrahydromethanopterin + Reduced coenzyme F420 <=> 5-Methyl-5,6,7,8-tetrahydromethanopterin + Coenzyme F420 (R04464, EC 1.5.98.2). Catalysed by 5,10-methylenetetrahydromethanopterin reductase: Pflav_022530, Pflav_030270, Pflav_045200.
- Coenzyme M 7-mercaptoheptanoylthreonine-phosphate heterodisulfide => Coenzyme B + Coenzyme M. Coenzyme M 7-mercaptoheptanoylthreonine-phosphate heterodisulfide + Dihydromethanophenazine <=> Coenzyme B + Coenzyme M + Methanophenazine (R04540, EC 1.8.98.1). Catalysed by heterodisulfide reductase subunit D: Pflav_045230.
- Acetate => Acetyl-CoA. ATP + Acetate + CoA <=> AMP + Diphosphate + Acetyl-CoA (R00235, EC 6.2.1.1). Catalysed by acetyl-CoA synthetase: Pflav_016840, acsA (Pflav_074900).
- 10-Formyltetrahydrofolate => 5,10-Methenyltetrahydrofolate. 5,10-Methenyltetrahydrofolate + H2O <=> 10-Formyltetrahydrofolate + H+ (R01655, EC 3.5.4.9). Catalysed by methylenetetrahydrofolate dehydrogenase (NADP+) / methenyltetrahydrofolate cyclohydrolase: folD_1 (Pflav_021150), Pflav_053320, folD_2 (Pflav_079120).
- 5,10-Methenyltetrahydrofolate => 5,10-Methylenetetrahydrofolate. 5,10-Methylenetetrahydrofolate + NADP+ <=> 5,10-Methenyltetrahydrofolate + NADPH (R01220, EC 1.5.1.5). Catalysed by methylenetetrahydrofolate dehydrogenase (NADP+) / methenyltetrahydrofolate cyclohydrolase: folD_1, Pflav_053320, folD_2.
- 5,10-Methylenetetrahydrofolate => 5-Methyltetrahydrofolate. 5-Methyltetrahydrofolate + NAD+ <=> 5,10-Methylenetetrahydrofolate + NADH + H+ (R07168, EC 1.5.1.54). Catalysed by methylenetetrahydrofolate reductase (NADH): Pflav_030520, Pflav_090290.
- 3-Oxopropanoate => Acetyl-CoA. 3-Oxopropanoate + CoA + NAD+ <=> Acetyl-CoA + CO2 + NADH + H+ (R00705, EC 1.2.1.18, 1.2.1.27). Catalysed by malonate-semialdehyde dehydrogenase (acetylating) / methylmalonate-semialdehyde dehydrogenase: Pflav_018650.
- 3-Oxopropanoate => Acetyl-CoA. 3-Oxopropanoate + CoA + NADP+ <=> Acetyl-CoA + CO2 + NADPH + H+ (R00706, EC 1.2.1.18). Catalysed by malonate-semialdehyde dehydrogenase (acetylating) / methylmalonate-semialdehyde dehydrogenase: Pflav_018650.
- D-Ribulose 5-phosphate + Formaldehyde <=> D-arabino-Hex-3-ulose 6-phosphate (R05338, EC 4.1.2.43). Catalysed by 3-hexulose-6-phosphate synthase: Pflav_052080.
- O-Acetyl-L-serine + Hydrogen sulfide => L-Cysteine. O-Acetyl-L-serine + Hydrogen sulfide <=> L-Cysteine + Acetate (R00897, EC 2.5.1.47). Catalysed by cysteine synthase: Pflav_073950.
- D-Ribose 5-phosphate <=> 5-Phospho-alpha-D-ribose 1-diphosphate. ATP + D-Ribose 5-phosphate <=> AMP + 5-Phospho-alpha-D-ribose 1-diphosphate (R01049, EC 2.7.6.1). Catalysed by ribose-phosphate pyrophosphokinase: prs (Pflav_064480).
- 2-Oxoglutarate <=> L-Glutamate. L-Glutamate + NADP+ + H2O <=> 2-Oxoglutarate + Ammonia + NADPH + H+ (R00248, EC 1.4.1.3). Catalysed by glutamate dehydrogenase (NAD(P)+): Pflav_090010.
- (Z)-But-2-ene-1,2,3-tricarboxylate <=> (2S,3R)-3-Hydroxybutane-1,2,3-tricarboxylate. (2S,3R)-3-Hydroxybutane-1,2,3-tricarboxylate <=> (Z)-But-2-ene-1,2,3-tricarboxylate + H2O (R04425, EC 4.2.1.99). Catalysed by aconitate hydratase A / 2-methylisocitrate dehydratase: acnA.
- Pyruvate => Acetyl-CoA. Pyruvate + CoA + NAD+ <=> Acetyl-CoA + CO2 + NADH + H+ (R00209, EC 1.2.1.104). Catalysed by pyruvate dehydrogenase E1 component: Pflav_054470; dihydrolipoyl dehydrogenase: pdhD_1, pdhD_2; pyruvate dehydrogenase E2 component (dihydrolipoyllysine-residue acetyltransferase): sucB (Pflav_053780).
- Crotonoyl-CoA => Butanoyl-CoA. Butanoyl-CoA + NADP+ <=> Crotonoyl-CoA + NADPH + H+ (R09738, EC 1.3.1.86). Catalysed by crotonyl-CoA reductase: Pflav_056950.
- (S)-3-Hydroxybutanoyl-CoA <=> Acetoacetyl-CoA. (S)-3-Hydroxybutanoyl-CoA + NADP+ <=> Acetoacetyl-CoA + NADPH + H+ (R01976, EC 1.1.1.157). Catalysed by 3-hydroxybutyryl-CoA dehydrogenase: Pflav_031120, Pflav_056940, Pflav_058830, paaH (Pflav_083920).
- 2-Oxoglutarate => Succinyl-CoA. 2-Oxoglutarate + CoA + NAD+ <=> Succinyl-CoA + CO2 + NADH + H+ (R08549, EC 1.2.1.105). Catalysed by dihydrolipoyl dehydrogenase: pdhD_1, pdhD_2; multifunctional 2-oxoglutarate metabolism enzyme: kgd.
- alpha-D-Glucose 6-phosphate <=> beta-D-Fructose 6-phosphate (R02740, EC 5.3.1.9). Catalysed by glucose-6-phosphate isomerase: pgi, pgi2; glucose/mannose-6-phosphate isomerase: Pflav_061720.
- L-Serine => Ammonia + Pyruvate. L-Serine <=> Pyruvate + Ammonia (R00220, EC 4.3.1.19). Catalysed by threonine dehydratase: ilvA_1 (Pflav_044540), Pflav_049310, ilvA_2 (Pflav_062400).
- Formate => CO2. Formate + NAD+ <=> H+ + CO2 + NADH (R00519, EC 1.17.1.9). Catalysed by formate dehydrogenase: Pflav_032170; formate dehydrogenase major subunit: Pflav_028180, Pflav_032390; formate dehydrogenase iron-sulfur subunit: Pflav_028170, Pflav_032400; formate dehydrogenase subunit delta: Pflav_032380; formate dehydrogenase subunit gamma: Pflav_032410.
- D-Gluconic acid => 6-Phospho-D-gluconate. ATP + D-Gluconic acid <=> ADP + 6-Phospho-D-gluconate (R01737, EC 2.7.1.12). Catalysed by gluconokinase: Pflav_048230.
- Formaldehyde => Formate. S-Formylglutathione + H2O <=> Formate + Glutathione (R00527, EC 3.1.2.12). Catalysed by S-formylglutathione hydrolase: Pflav_041050.
- Formaldehyde => Formate. Formaldehyde + NAD+ + H2O <=> Formate + NADH + H+ (R00604, EC 1.2.1.46). Catalysed by glutathione-independent formaldehyde dehydrogenase: Pflav_045000.
- Formaldehyde => Formate. S-(Hydroxymethyl)glutathione + NAD+ <=> S-Formylglutathione + NADH + H+ (R06983, EC 1.1.1.284). Catalysed by S-(hydroxymethyl)glutathione dehydrogenase / alcohol dehydrogenase: Pflav_043820.
- Formamide => Formate + Ammonia. Formamide + H2O <=> Formate + Ammonia (R00524, EC 3.5.1.49). Catalysed by formamidase: Pflav_038130.
- D-Glucono-1,5-lactone => D-Gluconic acid. D-Glucono-1,5-lactone + H2O <=> D-Gluconic acid (R01519, EC 3.1.1.17). Catalysed by gluconolactonase: Pflav_025420, Pflav_026140, Pflav_045630.

## Other genes on the map
- gdh_2 (Pflav_077080): threonine dehydrogenase [K22969; EC 1.1.1.47]

The pathway described above: Carbon metabolism - Phytohabitans flavus
KEGG pathway pfla01200
Class: Pathway map

Carbon metabolism is the most basic aspect of life. This map presents an overall view of central carbon metabolism, where the number of carbons is shown for each compound denoted by a circle, excluding a cofactor (CoA, CoM, THF, or THMPT) that is replaced by an asterisk. The map contains carbon utilization pathways of glycolysis (map00010), pentose phosphate pathway (map00030), and citrate cycle (map00020), and six known carbon fixation pathways (map00710 and map00720) as well as some pathways of methane metabolism (map00680). The six carbon fixation pathways are: (1) reductive pentose phosphate cycle (Calvin cycle) in plants and cyanobacteria that perform oxygenic photosynthesis, (2) reductive citrate cycle in photosynthetic green sulfur bacteria and some chemolithoautotrophs, (3) 3-hydroxypropionate bi-cycle in photosynthetic green nonsulfur bacteria, two variants of 4-hydroxybutyrate pathways in Crenarchaeota called (4) hydroxypropionate-hydroxybutyrate cycle and (5) dicarboxylate-hydroxybutyrate cycle, and (6) reductive acetyl-CoA pathway in methanogenic bacteria.

## Modules complete in this genome
- Citrate cycle, first carbon oxidation, oxaloacetate => 2-oxoglutarate (M00010)
- Citrate cycle, second carbon oxidation, 2-oxoglutarate => oxaloacetate (M00011)
- Glyoxylate cycle (M00012)
- Glycolysis, core module involving three-carbon compounds (M00002)
- Pentose phosphate pathway (Pentose phosphate cycle) (M00004)
- PRPP biosynthesis, ribose-5P => PRPP (M00005)
- Pentose phosphate pathway, oxidative phase, glucose-6P => ribulose-5P (M00006)
- Glycolysis (Embden-Meyerhof pathway), glucose => pyruvate (M00001)
- Pentose phosphate pathway, non-oxidative phase, fructose-6P => ribose-5P (M00007)
- Citrate cycle (TCA cycle, Krebs cycle) (M00009)
- Propanoyl-CoA metabolism, propanoyl-CoA => succinyl-CoA (M00741)
- Glycine cleavage system (M00621)
- Phosphate acetyltransferase-acetate kinase pathway, acetyl-CoA => acetate (M00579)
- CAM (Crassulacean acid metabolism), dark (M00168)
- Pyruvate oxidation, pyruvate => acetyl-CoA (M00307)
